Selenocompound metabolism - Pseudoalteromonas sp. JSTW
KEGG pathway psjs00450
Organism: Pseudoalteromonas sp. JSTW (Prokaryotes > Bacteria > other Gammaproteobacteria > Pseudoalteromonas)
Genes are placed on KEGG's reference pathway by orthology. The organism may not use every step.
Only part of this genome's gene assignments is listed here.
Class: Metabolism > Metabolism of other amino acids

Reactions:
L-Selenocysteine => L-Alanine + Hydrogen selenide. L-Selenocysteine + Reduced acceptor <=> Hydrogen selenide + L-Alanine + Acceptor (R03599, EC 4.4.1.16). Catalysed by cysteine desulfurase / selenocysteine lyase: sufS (GZH31_07550).
Selenate => Adenylyl selenate. ATP + Selenate <=> Diphosphate + Adenylyl selenate (R04929, EC 2.7.7.4). Catalysed by sulfate adenylyltransferase subunit 1: cysN (GZH31_01635); sulfate adenylyltransferase subunit 2: cysD (GZH31_01640).
L-Selenocysteine => L-Selenocystathionine. O-Phosphorylhomoserine + L-Selenocysteine <=> L-Selenocystathionine + Orthophosphate (R04944, EC 2.5.1.48). Catalysed by cystathionine gamma-synthase: metB (GZH31_14390).
L-Selenocystathionine => Selenohomocysteine. L-Selenocystathionine + H2O <=> Selenohomocysteine + Ammonia + Pyruvate (R04941, EC 4.4.1.13). Catalysed by cysteine-S-conjugate beta-lyase: GZH31_06510.
L-Selenomethionine => Methaneselenol. L-Selenomethionine + H2O <=> Methaneselenol + Ammonia + 2-Oxobutanoate (R04770, EC 4.4.1.11). Catalysed by methionine-gamma-lyase: megL (GZH31_05320).
L-Selenomethionine => Selenomethionyl-tRNA(Met). ATP + L-Selenomethionine + tRNA(Met) <=> AMP + Diphosphate + Selenomethionyl-tRNA(Met) (R04773, EC 6.1.1.10). Catalysed by methionyl-tRNA synthetase: metG (GZH31_06940).
L-Selenocysteine => L-Selenocystathionine. O-Succinyl-L-homoserine + L-Selenocysteine <=> L-Selenocystathionine + Succinate (R04946, EC 2.5.1.48). Catalysed by cystathionine gamma-synthase: metB.
Selenite => Hydrogen selenide. Hydrogen selenide + 3 NADP+ + 3 H2O <=> Selenite + 3 NADPH + 5 H+ (R03596, EC 1.8.1.9). Catalysed by thioredoxin reductase (NADPH): trxB (GZH31_08805).
Methylselenic acid => Methaneselenol. 2 NADPH + 2 H+ + Methylselenic acid <=> 2 NADP+ + 2 H2O + Methaneselenol (R09372, EC 1.8.1.9). Catalysed by thioredoxin reductase (NADPH): trxB.
